4-hydroxyacetophenone degradation in an organism or community that the file does not name
Subsystem of C_difficile_630 (cumbof/muODE), a genome-scale metabolic model of an organism or community that the file does not name. It holds 4 reactions and 1 gene.

- H2O + NAD + 4-Hydroxymuconic semialdehyde → 2 H+ + NADH + Maleylacetate in the cytosol. 4-Hydroxymuconic-semialdehyde:NAD+ oxidoreductase (EC 1.2.1.61), encoded by NC_009089_1_594. KEGG R05236; MetaNetX MNXR109412.
- H+ + NADH + Maleylacetate → NAD + 3-Oxoadipate in the cytosol. 3-oxoadipate:NAD+ oxidoreductase (EC 1.3.1.32), encoded by NC_009089_1_594. KEGG R02988; MetaNetX MNXR107871.
- H+ + NADPH + Maleylacetate → NADP + 3-Oxoadipate in the cytosol. 3-oxoadipate:NADP+ oxidoreductase (EC 1.3.1.32), encoded by NC_009089_1_594. KEGG R02989; MetaNetX MNXR107872.
- H+ + NADH + 5-Methylmaleylacetate → NAD + 2-Methyl-3-oxoadipate in the cytosol. maleylacetate reductase (EC 1.3.1.32), encoded by NC_009089_1_594.